Alcanivorax-pacificus (paromita98/RECONSTRUCTION-OF-GENOME-SCALE-METABOLIC-MODEL): wax esters biosynthesis II
Organism: Isoalcanivorax pacificus
33 reactions.

- ATP + CoA + Butyrate → PPi + H+ + AMP + Butyryl-CoA in the cytosol. Butanoate:CoA ligase (AMP-forming) (EC 6.2.1.3), no gene assigned.
- ATP + CoA + Palmitate → PPi + H+ + AMP + Palmitoyl-CoA in the cytosol. Palmitate:CoA ligase (AMP-forming) (EC 6.2.1.3), no gene assigned.
- ATP + CoA + fa1 → PPi + AMP + fa1coa in the cytosol. FACOAL140(ISO) (EC 6.2.1.3), no gene assigned.
- ATP + CoA + fa4 → PPi + AMP + fa4coa in the cytosol. FACOAL150(anteiso) (EC 6.2.1.3), no gene assigned.
- ATP + CoA + fa3 → PPi + AMP + fa3coa in the cytosol. FACOAL150(ISO) (EC 6.2.1.3), no gene assigned.
- ATP + CoA + fa6 → PPi + AMP + fa6coa in the cytosol. FACOAL160(ISO) (EC 6.2.1.3), no gene assigned.
- ATP + CoA + fa12 → PPi + AMP + fa12coa in the cytosol. FACOAL170(anteiso) (EC 6.2.1.3), no gene assigned.
- ATP + CoA + fa11 → PPi + AMP + fa11coa in the cytosol. FACOAL170(ISO) (EC 6.2.1.3), no gene assigned.
- ATP + CoA + Myristic acid → PPi + H+ + AMP + Myristoyl-CoA in the cytosol. acyl-coenzyme A ligase (EC 6.2.1.3), no gene assigned.
- ATP [cytosol] + CoA [cytosol] + H+ [extracellular space] + Decanoate [extracellular space] → PPi [cytosol] + 2 H+ [cytosol] + AMP [cytosol] + Decanoyl-CoA [cytosol]. fatty-acid-CoA ligase (decanoate transport via vectoral Co-A coupling) (EC 6.2.1.3), no gene assigned.
- ATP [cytosol] + CoA [cytosol] + H+ [extracellular space] + ddca [extracellular space] → PPi [cytosol] + 2 H+ [cytosol] + AMP [cytosol] + Lauroyl-CoA [cytosol]. fatty-acid-CoA ligase (dodecanoate transport via vectoral Co-A coupling) (EC 6.2.1.3), no gene assigned.
- ATP [cytosol] + CoA [cytosol] + H+ [extracellular space] + Myristic acid [extracellular space] → PPi [cytosol] + 2 H+ [cytosol] + AMP [cytosol] + Myristoyl-CoA [cytosol]. fatty-acid-CoA ligase (tetradecanoate transport via vectoral Co-A coupling) (EC 6.2.1.3), no gene assigned.
- ATP [cytosol] + CoA [cytosol] + H+ [extracellular space] + tetradecenoate [extracellular space] → PPi [cytosol] + H+ [cytosol] + AMP [cytosol] + Tetradecenoyl-CoA [cytosol]. fatty-acid-CoA ligase (tetradecenoate transport via vectoral Co-A coupling) (EC 6.2.1.3), no gene assigned.
- ATP [cytosol] + CoA [cytosol] + H+ [extracellular space] + Palmitate [extracellular space] → PPi [cytosol] + 2 H+ [cytosol] + AMP [cytosol] + Palmitoyl-CoA [cytosol]. fatty-acid-CoA ligase (hexadecanoate transport via vectoral Co-A coupling) (EC 6.2.1.3), no gene assigned.
- ATP [cytosol] + CoA [cytosol] + H+ [extracellular space] + hexadecenoate [extracellular space] → PPi [cytosol] + H+ [cytosol] + AMP [cytosol] + Hexadecenoyl-CoA [cytosol]. fatty-acid-CoA ligase (hexadecenoate transport via vectoral Co-A coupling) (EC 6.2.1.3), no gene assigned.
- ATP [cytosol] + CoA [cytosol] + H+ [extracellular space] + ocdca [extracellular space] → PPi [cytosol] + 2 H+ [cytosol] + AMP [cytosol] + strcoa [cytosol]. fatty-acid-CoA ligase (octadecanoate transport via vectoral Co-A coupling) (EC 6.2.1.3), no gene assigned.
- ATP [cytosol] + CoA [cytosol] + H+ [extracellular space] + octadecenoate [extracellular space] → PPi [cytosol] + H+ [cytosol] + AMP [cytosol] + Octadecenoyl-CoA [cytosol]. fatty-acid-CoA ligase (octadecenoate transport via vectoral Co-A coupling) (EC 6.2.1.3), no gene assigned.
- ATP [cytosol] + CoA [cytosol] + H+ [extracellular space] + Hexanoate [extracellular space] → PPi [cytosol] + 2 H+ [cytosol] + AMP [cytosol] + Hexanoyl-CoA [cytosol]. fatty-acid-CoA ligase (hexanoate transport via vectoral Co-A coupling) (EC 6.2.1.3), no gene assigned.
- ATP [cytosol] + CoA [cytosol] + H+ [extracellular space] + octanoate [extracellular space] → PPi [cytosol] + 2 H+ [cytosol] + AMP [cytosol] + Octanoyl-CoA [cytosol]. fatty-acid-CoA ligase (octanoate transport via vectoral Co-A coupling) (EC 6.2.1.3), no gene assigned.
- ATP + CoA + octanoate → PPi + H+ + AMP + Octanoyl-CoA in the cytosol. octanoyl-CoA ligase (EC 6.2.1.3), no gene assigned.
- ATP + CoA + octadecynoate → PPi + AMP + Octadecynoyl-CoA in the cytosol. fatty-acid--CoA ligase (octadecynoate) (EC 6.2.1.3), no gene assigned.
- ATP + CoA + ocdca → PPi + H+ + AMP + strcoa in the cytosol. acyl-coenzyme A ligase (EC 6.2.1.3), no gene assigned.
- ATP + CoA + ddca → PPi + H+ + AMP + Lauroyl-CoA in the cytosol. acyl-coenzyme A ligase (EC 6.2.1.3), no gene assigned.
- ATP + CoA + Decanoate → PPi + H+ + AMP + Decanoyl-CoA in the cytosol. fatty-acid--CoA ligase (decanoate), peroxisomal (EC 6.2.1.3), no gene assigned.
- ATP + CoA + Fatty acid (Iso-C16:1) ⇌ PPi + H+ + AMP + Iso-C16:1 CoA in the cytosol. fatty-acid--CoA ligase (Iso-C16:1) (EC 6.2.1.3), no gene assigned.
- ATP + CoA + Fatty acid (Anteiso-C17:1) ⇌ PPi + H+ + AMP + Anteiso-C17:1 CoA in the cytosol. fatty-acid--CoA ligase (anteiso-C17:1) (EC 6.2.1.3), no gene assigned.
- ATP + CoA + Fatty acid (Iso-C17:1) ⇌ PPi + H+ + AMP + Iso-C17:1 CoA in the cytosol. fatty-acid--CoA ligase (Iso-C17:1) (EC 6.2.1.3), no gene assigned.
- ATP + CoA + fa1 → PPi + AMP + Iso-C14:0 CoA in the cytosol. fatty-acid--CoA ligase (Iso-C14:0) (EC 6.2.1.3), no gene assigned.
- ATP + CoA + fa4 → PPi + AMP + Anteiso-C15:0 CoA in the cytosol. fatty-acid--CoA ligase (anteiso-C15:0) (EC 6.2.1.3), no gene assigned.
- ATP + CoA + fa3 → PPi + AMP + Iso-C15:0 CoA in the cytosol. fatty-acid--CoA ligase (Iso-C15:0) (EC 6.2.1.3), no gene assigned.
- ATP + CoA + fa6 → PPi + AMP + Iso-C16:0 CoA in the cytosol. fatty-acid--CoA ligase (Iso-C16:0) (EC 6.2.1.3), no gene assigned.
- ATP + CoA + fa11 → PPi + AMP + Iso-C17:0 CoA in the cytosol. fatty-acid--CoA ligase (Iso-C17:0) (EC 6.2.1.3), no gene assigned.
- ATP + CoA + Oleate → PPi + H+ + AMP + cis-octadec-9-enoyl-coa in the cytosol. acyl coa transferase (c18:1(c9)) (EC 6.2.1.3), no gene assigned.